One subsystem of SRR9205603.asm1 (Gibbons-Lab/2021_microbiome_course_data), a genome-scale metabolic model of an organism or community that the file does not name: 18 reactions and 19 genes.
The model file names no subsystems; reactions are grouped by the subsystem or pathway that their identifiers have in BiGG, VMH, KEGG or MetaCyc, so a group may be only a fragment of its pathway.

1. Alkaline phosphatase  Dihydroneopterin, EC 3.1.3.1
   2-Amino-4-hydroxy-6-(erythro-1,2,3-trihydroxypropyl)dihydropteridine triphosphate + 3 H2O → Dihydroneopterin + 2 H+ + 3 Phosphate  (cytosol)
   Genes: k141_107_62 or k141_111_72

2. Folate reductase, EC 1.5.1.3
   Folate + Nicotinamide adenine dinucleotide phosphate - reduced + H+ → 7,8-Dihydrofolate + Nicotinamide adenine dinucleotide phosphate  (cytosol)
   Genes: k141_110_16

3. Formimidoyltransferase cyclodeaminase reversible, EC 4.3.1.4
   5-Formiminotetrahydrofolate + 2 H+ → 5,10-Methenyltetrahydrofolate + Ammonium  (cytosol)
   Genes: k141_60_14

4. Methenyltetrahydrofolate cyclohydrolase, EC 1.5.1.15, 3.5.4.9
   H2O + 5,10-Methenyltetrahydrofolate ⇌ 10-Formyltetrahydrofolate + H+  (cytosol)
   Genes: k141_157_39 or k141_60_12 or k141_78_11

5. Formyltetrahydrofolate deformylase, EC 3.5.1.10
   10-Formyltetrahydrofolate + H2O → Formate + H+ + 5,6,7,8-Tetrahydrofolate  (cytosol)
   Genes: k141_82_28

6. Formate-tetrahydrofolate ligase, EC 6.3.4.3
   ATP + Formate + 5,6,7,8-Tetrahydrofolate → 10-Formyltetrahydrofolate + ADP + Phosphate  (cytosol)
   Genes: k141_157_39 or k141_78_11

7. Glycine Cleavage System, EC 1.4.4.2, 1.8.1.4, 2.1.2.10
   Glycine + Nicotinamide adenine dinucleotide + 5,6,7,8-Tetrahydrofolate → CO2 + 5,10-Methylenetetrahydrofolate + Nicotinamide adenine dinucleotide - reduced + Ammonium  (cytosol)
   Genes: k141_32_36 or (k141_141_147 and k141_32_36 and k141_69_18 and k141_76_27)

8. Methylenetetrahydrofolate dehydrogenase (NADP), EC 1.5.1.5
   5,10-Methylenetetrahydrofolate + Nicotinamide adenine dinucleotide phosphate ⇌ 5,10-Methenyltetrahydrofolate + Nicotinamide adenine dinucleotide phosphate - reduced  (cytosol)
   Genes: k141_157_39 or k141_78_11

9. Methenyltetrahydrofolate cyclohydrolase, EC 1.5.1.15, 3.5.4.9
   H2O + 5,10-Methenyltetrahydrofolate → 10-Formyltetrahydrofolate + H+  (cytosol)
   Genes: k141_78_11

10. Tetrahydrofolate aminomethyltransferase, EC 2.1.2.10
   H2O + 5,10-Methenyltetrahydrofolate → 5-Formyltetrahydrofolate + H+  (cytosol)
   Genes: k141_157_40

11. Aminomethyltransferase, EC 2.1.2.10
   5-Formyltetrahydrofolate + H+ → H2O + 5,10-Methenyltetrahydrofolate  (cytosol)
   Genes: k141_69_18

12. 5 formethyltetrahydrofolate cyclo ligase, EC 6.3.3.2
   5-Formyltetrahydrofolate + ATP → ADP + 5,10-Methenyltetrahydrofolate + Phosphate  (cytosol)
   Genes: k141_140_29

13. 5-Formyltetrahydrofolate, EC 2.1.2.5
   5-Formyltetrahydrofolate + L-Glutamate → N-Formyl-L-glutamate + 5,6,7,8-Tetrahydrofolate  (cytosol)
   Genes: k141_60_14

14. Methylenetetrahydrofolate dehydrogenase  NAD, EC 1.5.1.15
   5,10-Methylenetetrahydrofolate + Nicotinamide adenine dinucleotide → 5,10-Methenyltetrahydrofolate + Nicotinamide adenine dinucleotide - reduced  (cytosol)
   Genes: k141_78_11

15. 5,10-methylenetetrahydrofolate reductase (NADH), EC 1.5.1.20
   2 H+ + 5,10-Methylenetetrahydrofolate + Nicotinamide adenine dinucleotide - reduced → 5-Methyltetrahydrofolate + Nicotinamide adenine dinucleotide  (cytosol)
   Genes: k141_111_256

16. 5 10 methylenetetrahydrofolatereductase  NADPH, EC 1.5.1.20
   2 H+ + 5,10-Methylenetetrahydrofolate + Nicotinamide adenine dinucleotide phosphate - reduced → 5-Methyltetrahydrofolate + Nicotinamide adenine dinucleotide phosphate  (cytosol)
   Genes: k141_111_256 or k141_59_199

17. 2-amino-4-hydroxy-6-hydroxymethyldihydropteridine diphosphokinase
   2 Amino 4 hydroxy 6 hydroxymethyl 7 8 dihydropteridine + ATP → 2 Amino 4 hydroxy 6 hydroxymethyl 7 8 dihydropteridine diphosphate + AMP + H+  (cytosol)
   Genes: k141_111_29 or k141_150_15 or k141_76_4

18. Dihydropteroate synthase, EC 2.5.1.15
   2 Amino 4 hydroxy 6 hydroxymethyl 7 8 dihydropteridine diphosphate + 4-Aminobenzoate → Dihydropteroate + Diphosphate  (cytosol)
   Genes: k141_111_29

Genes: k141_107_62, k141_111_72, k141_111_29, k141_110_16, k141_69_18, k141_60_14, k141_140_29, k141_82_28, k141_157_39, k141_78_11, k141_32_36, k141_141_147, k141_76_27, k141_150_15, k141_76_4, k141_60_12, k141_111_256, k141_59_199, k141_157_40

Subsystem: Folate Metabolism